Pathway: Citrate cycle (TCA cycle) - Streptococcus pyogenes A20 (serotype M1)
KEGG pathway spya00020
Organism: Streptococcus pyogenes A20 (serotype M1) (Prokaryotes > Bacteria > Bacilli > Streptococcus)
The steps and any description are KEGG's general ones. This genome's genes are matched to them by orthology.
Class: Metabolism > Carbohydrate metabolism

[Pyruvate oxidation, pyruvate => acetyl-CoA (module M00307, complete in this genome)]
1. Pyruvate + Thiamin diphosphate => 2-(alpha-Hydroxyethyl)thiamine diphosphate. Pyruvate + Thiamin diphosphate <=> 2-(alpha-Hydroxyethyl)thiamine diphosphate + CO2 (R00014, EC 1.2.4.1). Catalysed by pyruvate dehydrogenase E1 component subunit alpha: acoA (A20_0794); pyruvate dehydrogenase E1 component subunit beta: acoB (A20_0795).
2. 2-(alpha-Hydroxyethyl)thiamine diphosphate + Enzyme N6-(lipoyl)lysine <=> [Dihydrolipoyllysine-residue acetyltransferase] S-acetyldihydrolipoyllysine + Thiamin diphosphate (R03270, EC 1.2.4.1). Catalysed by pyruvate dehydrogenase E1 component subunit alpha: acoA; pyruvate dehydrogenase E1 component subunit beta: acoB.
3. [Dihydrolipoyllysine-residue acetyltransferase] S-acetyldihydrolipoyllysine <=> Acetyl-CoA + Enzyme N6-(dihydrolipoyl)lysine. Acetyl-CoA + Enzyme N6-(dihydrolipoyl)lysine <=> CoA + [Dihydrolipoyllysine-residue acetyltransferase] S-acetyldihydrolipoyllysine (R02569, EC 2.3.1.12). Catalysed by pyruvate dehydrogenase E2 component (dihydrolipoyllysine-residue acetyltransferase): acoC (A20_0796).
Alternative to steps 1-3: Pyruvate => Acetyl-CoA. Pyruvate + CoA + NAD+ <=> Acetyl-CoA + CO2 + NADH + H+ (R00209, EC 1.2.1.104). Catalysed by pyruvate dehydrogenase E1 component subunit alpha: acoA; pyruvate dehydrogenase E1 component subunit beta: acoB; dihydrolipoyl dehydrogenase: lpdA (A20_0797); pyruvate dehydrogenase E2 component (dihydrolipoyllysine-residue acetyltransferase): acoC.
4. Enzyme N6-(dihydrolipoyl)lysine <=> Enzyme N6-(lipoyl)lysine. Enzyme N6-(dihydrolipoyl)lysine + NAD+ <=> Enzyme N6-(lipoyl)lysine + NADH + H+ (R07618, EC 1.8.1.4). Catalysed by dihydrolipoyl dehydrogenase: lpdA.

[Modules complete in this genome]
Pyruvate oxidation, pyruvate => acetyl-CoA (M00307)
